Glycerophospholipid metabolism in Enterococcus faecalis B56765 (part 2 of 2)
Subsystem of AGORA2 Enterococcus faecalis B56765, a genome-scale metabolic model of Enterococcus faecalis B56765, version 2.01. It holds 156 reactions and 22 genes.

80. isotetradecanoyl-glycerol-3-phosphate O-acyltransferase (G3PATI14), EC 2.3.1.15
   Glycerol 3-phosphate + H+ + fa1coa,Iso-C14:0 CoA Isotetradecanoyl-CoA -> 1-isotetradecanoyl-sn-glycerol 3-phosphate (12-methyl-tridecanoyl, iso-C14) + CoA  (cytosol)
   Genes: Q97_RS17790 and unknown gene

81. isotetradecanoyl-1-acylglycerol-3-phosphate O-acyltransferase (ACOAAGPATI14), EC 2.3.1.51
   1-isotetradecanoyl-sn-glycerol 3-phosphate (12-methyl-tridecanoyl, iso-C14) + fa1coa,Iso-C14:0 CoA Isotetradecanoyl-CoA -> CoA + H+ + 1,2-diisotetradecanoyl-sn-glycerol 3-phosphate (12-methyl-tridecanoyl, iso-C14)  (cytosol)
   Genes: Q97_RS05315

82. isotetradecanoyl-phosphatidate cytidylyltransferase (DASYNI14), EC 2.7.7.41
   CTP + H+ + 1,2-diisotetradecanoyl-sn-glycerol 3-phosphate (12-methyl-tridecanoyl, iso-C14) -> CDP-1,2-diisotetradecanoylglycerol (12-methyl-tridecanoyl, iso-C14) + Diphosphate  (cytosol)
   Genes: Q97_RS06535

83. isotetradecanoyl-CDPdiacylglycerolsn-glycerol-3-phosphate 3-phosphatidyltransferase (PGSAI14), EC 2.7.8.5
   CDP-1,2-diisotetradecanoylglycerol (12-methyl-tridecanoyl, iso-C14) + Glycerol 3-phosphate -> CMP + H+ + Phosphatidylglycerophosphate (12-methyltridecanoyl, iso-C14)  (cytosol)
   Genes: Q97_RS17625

84. isopentadecanoyl-glycerol-3-phosphate O-acyltransferase (G3PATI15), EC 2.3.1.15
   Glycerol 3-phosphate + H+ + fa3coa,Iso-C15:0 CoA Isopentadecanoyl-CoA -> 1-isopentadecanoyl-sn-glycerol 3-phosphate (13-methyl-tetradecanoyl, iso-C15) + CoA  (cytosol)
   Genes: Q97_RS17790 and unknown gene

85. isopentadecanoyl-1-acylglycerol-3-phosphate O-acyltransferase (ACOAAGPATI15), EC 2.3.1.51
   1-isopentadecanoyl-sn-glycerol 3-phosphate (13-methyl-tetradecanoyl, iso-C15) + fa3coa,Iso-C15:0 CoA Isopentadecanoyl-CoA -> CoA + H+ + 1,2-diisopentadecanoyl-sn-glycerol 3-phosphate (13-methyl-tetradecanoyl, iso-C15)  (cytosol)
   Genes: Q97_RS05315

86. isopentadecanoyl-phosphatidate cytidylyltransferase (DASYNI15), EC 2.7.7.41
   CTP + H+ + 1,2-diisopentadecanoyl-sn-glycerol 3-phosphate (13-methyl-tetradecanoyl, iso-C15) -> CDP-1,2-diisopentadecanoylglycerol (13-methyl-tetradecanoyl, iso-C15) + Diphosphate  (cytosol)
   Genes: Q97_RS06535

87. isopentadecanoyl-CDPdiacylglycerolsn-glycerol-3-phosphate 3-phosphatidyltransferase (PGSAI15), EC 2.7.8.5
   CDP-1,2-diisopentadecanoylglycerol (13-methyl-tetradecanoyl, iso-C15) + Glycerol 3-phosphate -> CMP + H+ + Phosphatidylglycerophosphate (13-methyltetradecanoyl, iso-C15)  (cytosol)
   Genes: Q97_RS17625

88. isohexadecanoyl-glycerol-3-phosphate O-acyltransferase (G3PATI16), EC 2.3.1.15
   Glycerol 3-phosphate + H+ + fa6coa,Iso-C16:0 CoA Isohexadecanoyl-CoA -> 1-isohexadecanoyl-sn-glycerol 3-phosphate (14-methyl-pentadecanoyl, iso-C16) + CoA  (cytosol)
   Genes: Q97_RS17790 and unknown gene

89. isohexadecanoyl-1-acylglycerol-3-phosphate O-acyltransferase (ACOAAGPATI16), EC 2.3.1.51
   1-isohexadecanoyl-sn-glycerol 3-phosphate (14-methyl-pentadecanoyl, iso-C16) + fa6coa,Iso-C16:0 CoA Isohexadecanoyl-CoA -> CoA + H+ + 1,2-diisohexadecanoyl-sn-glycerol 3-phosphate (14-methyl-pentadecanoyl, iso-C16)  (cytosol)
   Genes: Q97_RS05315

90. isohexadecanoyl-phosphatidate cytidylyltransferase (DASYNI16), EC 2.7.7.41
   CTP + H+ + 1,2-diisohexadecanoyl-sn-glycerol 3-phosphate (14-methyl-pentadecanoyl, iso-C16) -> CDP-1,2-diisohexadecanoylglycerol (14-methyl-pentadecanoyl, iso-C16) + Diphosphate  (cytosol)
   Genes: Q97_RS06535

91. isohexadecanoyl-CDPdiacylglycerolsn-glycerol-3-phosphate 3-phosphatidyltransferase (PGSAI16), EC 2.7.8.5
   CDP-1,2-diisohexadecanoylglycerol (14-methyl-pentadecanoyl, iso-C16) + Glycerol 3-phosphate -> CMP + H+ + Phosphatidylglycerophosphate (14-methylpentadecanoyl, iso-C16)  (cytosol)
   Genes: Q97_RS17625

92. isoheptadecanoyl-glycerol-3-phosphate O-acyltransferase (G3PATI17), EC 2.3.1.15
   Glycerol 3-phosphate + fa11coa, Iso-C17:0 CoA Isoheptadecanoyl-CoA -> 1-isoheptadecanoyl-sn-glycerol 3-phosphate (15-methyl-hexadecanoyl, iso-C17) + CoA  (cytosol)
   Genes: Q97_RS17790 and unknown gene

93. isoheptadecanoyl-1-acylglycerol-3-phosphate O-acyltransferase (ACOAAGPATI17), EC 2.3.1.51
   1-isoheptadecanoyl-sn-glycerol 3-phosphate (15-methyl-hexadecanoyl, iso-C17) + fa11coa, Iso-C17:0 CoA Isoheptadecanoyl-CoA -> CoA + 1,2-diisoheptadecanoyl-sn-glycerol 3-phosphate (15-methyl-hexadecanoyl, iso-C17)  (cytosol)
   Genes: Q97_RS05315

94. isoheptadecanoyl-phosphatidate cytidylyltransferase (DASYNI17), EC 2.7.7.41
   CTP + H+ + 1,2-diisoheptadecanoyl-sn-glycerol 3-phosphate (15-methyl-hexadecanoyl, iso-C17) -> CDP-1,2-diisoheptadecanoylglycerol (15-methyl-hexadecanoyl, iso-C17) + Diphosphate  (cytosol)
   Genes: Q97_RS06535

95. isoheptadecanoyl-CDPdiacylglycerolsn-glycerol-3-phosphate 3-phosphatidyltransferase (PGSAI17), EC 2.7.8.5
   CDP-1,2-diisoheptadecanoylglycerol (15-methyl-hexadecanoyl, iso-C17) + Glycerol 3-phosphate -> CMP + H+ + Phosphatidylglycerophosphate (15-methyl-hexadecanoyl, iso-C17)  (cytosol)
   Genes: Q97_RS17625

96. isoheptadecanoyl-Phosphatidylglycerophosphate phosphohydrolase (PGPPI17), EC 3.1.3.27
   H2O + Phosphatidylglycerophosphate (15-methyl-hexadecanoyl, iso-C17) -> Phosphatidylglycerol (15-methyl-hexadecanoyl, iso-C17) + phosphate  (cytosol)

97. isoheptadecanoyl-CDPdiacylglycerol-serine O-phosphatidyltransferase (PSSAI17), EC 2.7.8.8
   CDP-1,2-diisoheptadecanoylglycerol (15-methyl-hexadecanoyl, iso-C17) + L-serine -> CMP + H+ + Phosphatidylserine (15-methyl-hexadecanoyl, iso-C17)  (cytosol)

98. isoheptadecanoyl-phosphatidylserine decarboxylase (PSDI17), EC 4.1.1.65
   H+ + Phosphatidylserine (15-methyl-hexadecanoyl, iso-C17) -> CO2 + Phosphatidylethanolamine (15-methyl-hexadecanoyl, iso-C17)  (cytosol)

99. isoheptadecanoyl-phosphatidic acid phosphatase (PAI17P), EC 3.1.3.4
   H2O + 1,2-diisoheptadecanoyl-sn-glycerol 3-phosphate (15-methyl-hexadecanoyl, iso-C17) -> 1,2-Diisoheptadecanoyl-sn-glycerol + phosphate  (cytosol)

100. isoheptadecanoyl-Diacylglycerol kinase (IHDGK), EC 2.7.1.107
   1,2-Diisoheptadecanoyl-sn-glycerol + ATP -> ADP + H+ + 1,2-diisoheptadecanoyl-sn-glycerol 3-phosphate (15-methyl-hexadecanoyl, iso-C17)  (cytosol)
   Genes: Q97_RS06940

101. glycerol-3-phosphate cytidylyltransferase (G3PCT), EC 2.7.7.39
   CTP + Glycerol 3-phosphate + H+ -> CDPglycerol + Diphosphate  (cytosol)
   Genes: Q97_RS07825 or Q97_RS12225

102. Glycerol-3-Phosphate Dehydrogenase (NAD) (G3PD1), EC 1.1.1.94
   Glycerol 3-phosphate + NAD+ <-> Dihydroxyacetone phosphate + H+ + NADH  (cytosol)
   Genes: Q97_RS09455

103. Alkaline Phosphatase (ALKP), EC 3.1.3.1
   Dihydroxyacetone phosphate + H2O -> glycerone + phosphate  (cytosol)
   Genes: Q97_RS18395

104. glycerol-3-phosphate dehydrogenase (NADP) (G3PD2), EC 1.1.1.94
   Glycerol 3-phosphate + NADP+ -> Dihydroxyacetone phosphate + H+ + NADPH  (cytosol)
   Genes: Q97_RS09455

105. glycerol 3 phosphate oxidase (G3PO), EC 1.1.3.21
   Glycerol 3-phosphate + O2 -> Dihydroxyacetone phosphate + Hydrogen peroxide  (cytosol)
   Genes: Q97_RS08720

106. Phosphatidylserine syntase (n-C18:0) (PSSA180), EC 2.7.8.8
   CDP-1,2-dioctadecanoylglycerol + L-serine -> CMP + H+ + phosphatidylserine (dioctadecanoyl, n-C18:0)  (cytosol)

107. Phosphatidylserine decarboxylase (n-C18:0) (PSD180), EC 4.1.1.65
   H+ + phosphatidylserine (dioctadecanoyl, n-C18:0) -> CO2 + phosphatidylethanolamine (dioctadecanoyl, n-C18:0)  (cytosol)

108. apolipoprotein N acyl transferase (APAT), EC 2.3.1.-
   Acetyl-CoA + H2O + 2,3,4,5-Tetrahydrodipicolinate <-> N Acetyl L 2 amino 6 oxopimelate + CoA  (cytosol)
   Genes: 1151188.3.1058.peg

109. diacylglycerol kinase (n-C12:0) (DAGK120), EC 2.7.1.107
   1,2-Diacyl-sn-glycerol (didodecanoyl, n-C12:0) + ATP -> ADP + H+ + 1,2-didodecanoyl-sn-glycerol 3-phosphate  (cytosol)
   Genes: Q97_RS06940

110. diacylglycerol kinase (n-C14:0) (DAGK140), EC 2.7.1.107
   1,2-Diacyl-sn-glycerol (ditetradecanoyl, n-C14:0) + ATP -> ADP + H+ + 1,2-ditetradecanoyl-sn-glycerol 3-phosphate  (cytosol)
   Genes: Q97_RS06940

111. diacylglycerol kinase (n-C14:1) (DAGK141), EC 2.7.1.107
   1,2-Diacyl-sn-glycerol (ditetradec-7-enoyl, n-C14:1) + ATP -> ADP + H+ + 1,2-ditetradec-7-enoyl-sn-glycerol 3-phosphate  (cytosol)
   Genes: Q97_RS06940

112. diacylglycerol kinase (n-C16:0) (DAGK160), EC 2.7.1.107
   1,2-Diacyl-sn-glycerol (dihexadecanoyl, n-C16:0) + ATP -> ADP + H+ + 1,2-dihexadecanoyl-sn-glycerol 3-phosphate  (cytosol)
   Genes: Q97_RS06940

113. diacylglycerol kinase (n-C16:1) (DAGK161), EC 2.7.1.107
   1,2-Diacyl-sn-glycerol (dihexadec-9-enoyl, n-C16:1) + ATP -> ADP + H+ + 1,2-dihexadec-9-enoyl-sn-glycerol 3-phosphate  (cytosol)
   Genes: Q97_RS06940

114. diacylglycerol kinase (n-C18:1) (DAGK181), EC 2.7.1.107
   1,2-Diacyl-sn-glycerol (dioctadec-11-enoyl, n-C18:1) + ATP -> ADP + H+ + 1,2-dioctadec-11-enoyl-sn-glycerol 3-phosphate  (cytosol)
   Genes: Q97_RS06940

115. Glycerophosphodiester Phosphodiesterase (Glycerophosphocholine) (GPDDA1), EC 3.1.4.2, 3.1.4.46
   sn-Glycero-3-phosphocholine + H2O -> Choline + Glycerol 3-phosphate + H+  (cytosol)
   Genes: Q97_RS15340 or Q97_RS08825 or Q97_RS07850

116. anteisopentadecanoyl-Diacylglycerol kinase (IAPDGK), EC 2.7.1.107
   1,2-Dianteisopentadecanoyl-sn-glycerol + ATP -> ADP + H+ + 1,2-dianteisopentadecanoyl-sn-glycerol 3-phosphate (12-methyl-tetradecanoyl, anteiso-C15)  (cytosol)
   Genes: Q97_RS06940

117. isohexadecanoyl-Diacylglycerol kinase (IHXDGK), EC 2.7.1.107
   1,2-Diisohexadecanoyl-sn-glycerol + ATP -> ADP + H+ + 1,2-diisohexadecanoyl-sn-glycerol 3-phosphate (14-methyl-pentadecanoyl, iso-C16)  (cytosol)
   Genes: Q97_RS06940

118. isopentadecanoyl-Diacylglycerol kinase (IPDGK), EC 2.7.1.107
   1,2-Diisopentadecanoyl-sn-glycerol + ATP -> ADP + H+ + 1,2-diisopentadecanoyl-sn-glycerol 3-phosphate (13-methyl-tetradecanoyl, iso-C15)  (cytosol)
   Genes: Q97_RS06940

119. isotetradecanoyl-Diacylglycerol kinase (ITDGK), EC 2.7.1.107
   1,2-Diisotetradecanoyl-sn-glycerol + ATP -> ADP + H+ + 1,2-diisotetradecanoyl-sn-glycerol 3-phosphate (12-methyl-tridecanoyl, iso-C14)  (cytosol)
   Genes: Q97_RS06940

120. Lysophospholipase L1 (2-acylglycerophosphoethanolamine, n-C12:0) (LPLIPAL1E120), EC 3.1.1.5
   1-Acyl-sn-glycero-3-phosphoethanolamine (n-C12:0) + H2O -> laurate + sn-Glycero-3-phosphoethanolamine + H+  (cytosol)
   Genes: Q97_RS19765

121. Glycerophosphodiester phosphodiesterase (Glycerophosphoethanolamine) (GPDDA2), EC 3.1.4.46
   sn-Glycero-3-phosphoethanolamine + H2O -> Ethanolamine + Glycerol 3-phosphate + H+  (cytosol)
   Genes: Q97_RS07850 or Q97_RS08825 or Q97_RS15340

122. Lysophospholipase L1 (2-acylglycerophosphoethanolamine, n-C14:0) (LPLIPAL1E140), EC 3.1.1.5
   1-Acyl-sn-glycero-3-phosphoethanolamine (n-C14:0) + H2O -> sn-Glycero-3-phosphoethanolamine + H+ + tetradecanoate (n-C14:0)  (cytosol)
   Genes: Q97_RS19765

123. Lysophospholipase L1 (2-acylglycerophosphoethanolamine, n-C14:1) (LPLIPAL1E141), EC 3.1.1.5
   1-Acyl-sn-glycero-3-phosphoethanolamine (n-C14:1) + H2O -> sn-Glycero-3-phosphoethanolamine + H+ + tetradecenoate (n-C14:1)  (cytosol)
   Genes: Q97_RS19765

124. Lysophospholipase L1 (2-acylglycerophosphoethanolamine, n-C16:0) (LPLIPAL1E160), EC 3.1.1.5
   1-Acyl-sn-glycero-3-phosphoethanolamine (n-C16:0) + H2O -> sn-Glycero-3-phosphoethanolamine + H+ + Hexadecanoate (n-C16:0)  (cytosol)
   Genes: Q97_RS19765

125. Lysophospholipase L1 (2-acylglycerophosphoethanolamine, n-C16:1) (LPLIPAL1E161), EC 3.1.1.5
   1-Acyl-sn-glycero-3-phosphoethanolamine (n-C16:1) + H2O -> sn-Glycero-3-phosphoethanolamine + H+ + Hexadecenoate (n-C16:1)  (cytosol)
   Genes: Q97_RS19765

126. Lysophospholipase L1 (2-acylglycerophosphoethanolamine, n-C18:0) (LPLIPAL1E180), EC 3.1.1.5
   1-Acyl-sn-glycero-3-phosphoethanolamine (n-C18:0) + H2O -> sn-Glycero-3-phosphoethanolamine + H+ + octadecanoate (n-C18:0)  (cytosol)
   Genes: Q97_RS19765

127. Lysophospholipase L1 (2-acylglycerophosphoethanolamine, n-C18:1) (LPLIPAL1E181), EC 3.1.1.5
   1-Acyl-sn-glycero-3-phosphoethanolamine (n-C18:1) + H2O -> sn-Glycero-3-phosphoethanolamine + H+ + octadecenoate (n-C18:1)  (cytosol)
   Genes: Q97_RS19765

128. Lysophospholipase L1 (2-acylglycerophosphoglycerol, n-C12:0) (LPLIPAL1G120), EC 3.1.1.5
   1-Acyl-sn-glycero-3-phosphoglycerol (n-C12:0) + H2O -> laurate + Glycerophosphoglycerol + H+  (cytosol)
   Genes: Q97_RS19765

129. Glycerophosphodiester phosphodiesterase (Glycerophosphoglycerol) (GPDDA4), EC 3.1.4.46
   Glycerophosphoglycerol + H2O -> Glycerol 3-phosphate + Glycerol + H+  (cytosol)
   Genes: Q97_RS08825 or Q97_RS15340 or Q97_RS07850

130. Lysophospholipase L1 (2-acylglycerophosphoglycerol, n-C14:0) (LPLIPAL1G140), EC 3.1.1.5
   1-Acyl-sn-glycero-3-phosphoglycerol (n-C14:0) + H2O -> Glycerophosphoglycerol + H+ + tetradecanoate (n-C14:0)  (cytosol)
   Genes: Q97_RS19765

131. Lysophospholipase L1 (2-acylglycerophosphoglycerol, n-C14:1) (LPLIPAL1G141), EC 3.1.1.5
   1-Acyl-sn-glycero-3-phosphoglycerol (n-C14:1) + H2O -> Glycerophosphoglycerol + H+ + tetradecenoate (n-C14:1)  (cytosol)
   Genes: Q97_RS19765

132. Lysophospholipase L1 (2-acylglycerophosphoglycerol, n-C16:0) (LPLIPAL1G160), EC 3.1.1.5
   1-Acyl-sn-glycero-3-phosphoglycerol (n-C16:0) + H2O -> Glycerophosphoglycerol + H+ + Hexadecanoate (n-C16:0)  (cytosol)
   Genes: Q97_RS19765

133. Lysophospholipase L1 (2-acylglycerophosphoglycerol, n-C16:1) (LPLIPAL1G161), EC 3.1.1.5
   1-Acyl-sn-glycero-3-phosphoglycerol (n-C16:1) + H2O -> Glycerophosphoglycerol + H+ + Hexadecenoate (n-C16:1)  (cytosol)
   Genes: Q97_RS19765

134. Lysophospholipase L1 (2-acylglycerophosphoglycerol, n-C18:0) (LPLIPAL1G180), EC 3.1.1.5
   1-Acyl-sn-glycero-3-phosphoglycerol (n-C18:0) + H2O -> Glycerophosphoglycerol + H+ + octadecanoate (n-C18:0)  (cytosol)
   Genes: Q97_RS19765

135. Lysophospholipase L1 (2-acylglycerophosphoglycerol, n-C18:1) (LPLIPAL1G181), EC 3.1.1.5
   1-Acyl-sn-glycero-3-phosphoglycerol (n-C18:1) + H2O -> Glycerophosphoglycerol + H+ + octadecenoate (n-C18:1)  (cytosol)
   Genes: Q97_RS19765

136. Lysophospholipase L2 (2-acylglycerophosphotidate, n-C12:0) (LPLIPAL2A120), EC 3.1.1.5
   2-dodecanoyl-sn-glycerol 3-phosphate + H2O -> laurate + Glycerol 3-phosphate + 2 H+  (cytosol)
   Genes: Q97_RS19765

137. Lysophospholipase L2 (2-acylglycerophosphotidate, n-C14:0) (LPLIPAL2A140), EC 3.1.1.5
   2-tetradecanoyl-sn-glycerol 3-phosphate + H2O -> Glycerol 3-phosphate + 2 H+ + tetradecanoate (n-C14:0)  (cytosol)
   Genes: Q97_RS19765

138. Lysophospholipase L2 (2-acylglycerophosphotidate, n-C14:1) (LPLIPAL2A141), EC 3.1.1.5
   2-tetradec-7-enoyl-sn-glycerol 3-phosphate + H2O -> Glycerol 3-phosphate + 2 H+ + tetradecenoate (n-C14:1)  (cytosol)
   Genes: Q97_RS19765

139. Lysophospholipase L2 (2-acylglycerophosphotidate, n-C16:0) (LPLIPAL2A160), EC 3.1.1.5
   2-hexadecanoyl-sn-glycerol 3-phosphate + H2O -> Glycerol 3-phosphate + 2 H+ + Hexadecanoate (n-C16:0)  (cytosol)
   Genes: Q97_RS19765

140. Lysophospholipase L2 (2-acylglycerophosphotidate, n-C16:1) (LPLIPAL2A161), EC 3.1.1.5
   2-hexadec-9-enoyl-sn-glycerol 3-phosphate + H2O -> Glycerol 3-phosphate + 2 H+ + Hexadecenoate (n-C16:1)  (cytosol)
   Genes: Q97_RS19765

141. Lysophospholipase L2 (2-acylglycerophosphotidate, n-C18:0) (LPLIPAL2A180), EC 3.1.1.5
   2-octadecanoyl-sn-glycerol 3-phosphate + H2O -> Glycerol 3-phosphate + 2 H+ + octadecanoate (n-C18:0)  (cytosol)
   Genes: Q97_RS19765

142. Lysophospholipase L2 (2-acylglycerophosphotidate, n-C18:1) (LPLIPAL2A181), EC 3.1.1.5
   2-octadec-11-enoyl-sn-glycerol 3-phosphate + H2O -> Glycerol 3-phosphate + 2 H+ + octadecenoate (n-C18:1)  (cytosol)
   Genes: Q97_RS19765

143. Lysophospholipase L2 (2-acylglycerophosphoethanolamine, n-C12:0) (LPLIPAL2E120), EC 3.1.1.5
   2-Acyl-sn-glycero-3-phosphoethanolamine (n-C12:0) + H2O -> laurate + sn-Glycero-3-phosphoethanolamine + H+  (cytosol)
   Genes: Q97_RS19765

144. Lysophospholipase L2 (2-acylglycerophosphoethanolamine, n-C14:0) (LPLIPAL2E140), EC 3.1.1.5
   2-Acyl-sn-glycero-3-phosphoethanolamine (n-C14:0) + H2O -> sn-Glycero-3-phosphoethanolamine + H+ + tetradecanoate (n-C14:0)  (cytosol)
   Genes: Q97_RS19765

145. Lysophospholipase L2 (2-acylglycerophosphoethanolamine, n-C14:1) (LPLIPAL2E141), EC 3.1.1.5
   2-Acyl-sn-glycero-3-phosphoethanolamine (n-C14:1) + H2O -> sn-Glycero-3-phosphoethanolamine + H+ + tetradecenoate (n-C14:1)  (cytosol)
   Genes: Q97_RS19765

146. Lysophospholipase L2 (2-acylglycerophosphoethanolamine, n-C16:0) (LPLIPAL2E160), EC 3.1.1.5
   2-Acyl-sn-glycero-3-phosphoethanolamine (n-C16:0) + H2O -> sn-Glycero-3-phosphoethanolamine + H+ + Hexadecanoate (n-C16:0)  (cytosol)
   Genes: Q97_RS19765

147. Lysophospholipase L2 (2-acylglycerophosphoethanolamine, n-C16:1) (LPLIPAL2E161), EC 3.1.1.5
   2-Acyl-sn-glycero-3-phosphoethanolamine (n-C16:1) + H2O -> sn-Glycero-3-phosphoethanolamine + H+ + Hexadecenoate (n-C16:1)  (cytosol)
   Genes: Q97_RS19765

148. Lysophospholipase L2 (2-acylglycerophosphoethanolamine, n-C18:0) (LPLIPAL2E180), EC 3.1.1.5
   2-Acyl-sn-glycero-3-phosphoethanolamine (n-C18:0) + H2O -> sn-Glycero-3-phosphoethanolamine + H+ + octadecanoate (n-C18:0)  (cytosol)
   Genes: Q97_RS19765

149. Lysophospholipase L2 (2-acylglycerophosphoethanolamine, n-C18:1) (LPLIPAL2E181), EC 3.1.1.5
   2-Acyl-sn-glycero-3-phosphoethanolamine (n-C18:1) + H2O -> sn-Glycero-3-phosphoethanolamine + H+ + octadecenoate (n-C18:1)  (cytosol)
   Genes: Q97_RS19765

150. Lysophospholipase L2 (2-acylglycerophosphoglycerol, n-C12:0) (LPLIPAL2G120), EC 3.1.1.5
   2-Acyl-sn-glycero-3-phosphoglycerol (n-C12:0) + H2O -> laurate + Glycerophosphoglycerol + H+  (cytosol)
   Genes: Q97_RS19765

151. Lysophospholipase L2 (2-acylglycerophosphoglycerol, n-C14:0) (LPLIPAL2G140), EC 3.1.1.5
   2-Acyl-sn-glycero-3-phosphoglycerol (n-C14:0) + H2O -> Glycerophosphoglycerol + H+ + tetradecanoate (n-C14:0)  (cytosol)
   Genes: Q97_RS19765

152. Lysophospholipase L2 (2-acylglycerophosphoglycerol, n-C14:1) (LPLIPAL2G141), EC 3.1.1.5
   2-Acyl-sn-glycero-3-phosphoglycerol (n-C14:1) + H2O -> Glycerophosphoglycerol + H+ + tetradecenoate (n-C14:1)  (cytosol)
   Genes: Q97_RS19765

153. Lysophospholipase L2 (2-acylglycerophosphoglycerol, n-C16:0) (LPLIPAL2G160), EC 3.1.1.5
   2-Acyl-sn-glycero-3-phosphoglycerol (n-C16:0) + H2O -> Glycerophosphoglycerol + H+ + Hexadecanoate (n-C16:0)  (cytosol)
   Genes: Q97_RS19765

154. Lysophospholipase L2 (2-acylglycerophosphoglycerol, n-C16:1) (LPLIPAL2G161), EC 3.1.1.5
   2-Acyl-sn-glycero-3-phosphoglycerol (n-C16:1) + H2O -> Glycerophosphoglycerol + H+ + Hexadecenoate (n-C16:1)  (cytosol)
   Genes: Q97_RS19765

155. Lysophospholipase L2 (2-acylglycerophosphoglycerol, n-C18:0) (LPLIPAL2G180), EC 3.1.1.5
   2-Acyl-sn-glycero-3-phosphoglycerol (n-C18:0) + H2O -> Glycerophosphoglycerol + H+ + octadecanoate (n-C18:0)  (cytosol)
   Genes: Q97_RS19765

156. Lysophospholipase L2 (2-acylglycerophosphoglycerol, n-C18:1) (LPLIPAL2G181), EC 3.1.1.5
   2-Acyl-sn-glycero-3-phosphoglycerol (n-C18:1) + H2O -> Glycerophosphoglycerol + H+ + octadecenoate (n-C18:1)  (cytosol)
   Genes: Q97_RS19765